Citrate cycle (TCA cycle) in Ehrlichia chaffeensis str. Osceola
Subsystem of 1249654.3 (emmamglass/Bacterial_Pathogens_GENRE_Database), a genome-scale metabolic model of Ehrlichia chaffeensis str. Osceola. It holds 12 reactions and 13 genes.
The model file names no subsystems; reactions are grouped by the subsystem or pathway that their identifiers have in BiGG, VMH, KEGG or MetaCyc, so a group may be only a fragment of its pathway.
Identifiers like ech:ECH_0316 are KEGG genes, often of other species, which seem to stand in for this genome's matching genes.

reaction | equation | compartment | EC | gene rule | PMID
rxn30643_c: Complex_II | Succinate + Q ⇌ Fumarate + QH2 | cytosol | 1.3.5.1 | ech:ECH_0316 or ech:ECH_0917 or ech:ECH_0315 or ech:ECH_0918 | -
rxn33856_c: Fumarate Hydratase | L-Malate ⇌ H2O + Fumarate | cytosol | 4.2.1.2 | ech:ECH_0376 | -
rxn28991_c: Succinate Thiokinase | ATP + CoA + Succinate ⇌ ADP + Phosphate + Succinyl-CoA | cytosol | 6.2.1.5 | ech:ECH_0979 or ech:ECH_0980 | -
rxn31235_c: 2-oxoacid dehydrogenase family protein | Succinyl-CoA + Dihydrolipoamide-E ⇌ S-Succinyldihydrolipoamide-E + CoA | cytosol | 2.3.1.61 | ech:ECH_1065 | -
rxn31243_c: 2-oxoglutarate dehydrogenase E1 component, putative / oxoglutarate decarboxylase, putative / alpha-ketoglutaric dehydrogenase, putative | 3-Carboxy-1-hydroxypropyl-ThPP + Enzyme N6-(lipoyl)lysine ⇌ S-Succinyldihydrolipoamide-E + TPP | cytosol | 1.2.4.2 | echl:ECHLIB_0311 | -
rxn31217_c: 2-Oxoglutarate Dehydrogenase E1 Component, Putative / Oxoglutarate Decarboxylase, Putative / Alpha-Ketoglutaric Dehydrogenase, Putative | 2-Oxoglutarate + TPP + H+ → 3-Carboxy-1-hydroxypropyl-ThPP + CO2 | cytosol | 1.2.4.2 | echl:ECHLIB_0311 | -
rxn34245_c: Malate Dehydrogenase (Nad) | NAD + L-Malate ⇌ NADH + Oxaloacetate + H+ | cytosol | 1.1.1.299, 1.1.1.37 | ech:ECH_0641 | -
rxn34204_c: Citrate Synthase | H2O + Acetyl-CoA + Oxaloacetate → CoA + H+ + Citrate | cytosol | 2.3.3.1, 2.3.3.16, 2.3.3.3 | ech:ECH_0124 | -
rxn33231_c: Aconitate Hydratase | Citrate ⇌ H2O + cis-Aconitate | cytosol | 4.2.1.3, 4.2.1.4 | ech:ECH_1031 | -
rxn34304_c: Aconitate Hydratase, Cytoplasmic, Putative / Citrate Hydro-Lyase/Aconitase, Putative | cis-Aconitate + H2O ⇌ Isocitrate | cytosol | 4.2.1.3 | ech:ECH_1031 | -
rxn32171_c: Isocitrate:Nadp+ Oxidoreductase | Isocitrate + NADP ⇌ NADPH + H+ + Oxalosuccinate | cytosol | 1.1.1.42 | ech:ECH_1114 | -
rxn25051_c: IDH (ambiguous) | Oxalosuccinate + H+ → CO2 + 2-Oxoglutarate | cytosol | 1.1.1.42, 4.1.1.- | ech:ECH_1114 | -

Genes: ech:ECH_0316, ech:ECH_0917, ech:ECH_0315, ech:ECH_0918, ech:ECH_1114, ech:ECH_1031, echl:ECHLIB_0311, ech:ECH_0979, ech:ECH_0980, ech:ECH_0124, ech:ECH_0641, ech:ECH_1065, ech:ECH_0376